Pseudomonas_E_iridis_S13_bc10_testmultiplegenomes (TheMEMOLab/SalmonMicrobialGenomeAtlas_SMGA): Peptide metabolism
Organism: an organism or community that the file does not name
18 reactions and 4 genes.

- L-alanyl-L-aspartate + Water <-> L-alanine + L-aspartate in the cytosol. Hydrolysis of L-alanyl-L-aspartate, encoded by (Pseudomonas_E_iridis_S13_bc10__testmultiplegenomes.RAST.CDS.3339 or Pseudomonas_E_iridis_S13_bc10__testmultiplegenomes.RAST.CDS.1126) or Pseudomonas_E_iridis_S13_bc10__testmultiplegenomes.RAST.CDS.2012 or Pseudomonas_E_iridis_S13_bc10__testmultiplegenomes.RAST.CDS.3453.
- L-alanyl-L-glutamine + Water <-> L-alanine + L-glutamine in the cytosol. Hydrolysis of L-alanyl-L-glutamine, encoded by (Pseudomonas_E_iridis_S13_bc10__testmultiplegenomes.RAST.CDS.1126 or Pseudomonas_E_iridis_S13_bc10__testmultiplegenomes.RAST.CDS.3339) or Pseudomonas_E_iridis_S13_bc10__testmultiplegenomes.RAST.CDS.2012 or Pseudomonas_E_iridis_S13_bc10__testmultiplegenomes.RAST.CDS.3453.
- L-alanyl-L-glutamate + Water <-> L-alanine + L-glutamate in the cytosol. Hydrolysis of L-alanyl-L-glutamate, encoded by (Pseudomonas_E_iridis_S13_bc10__testmultiplegenomes.RAST.CDS.3339 or Pseudomonas_E_iridis_S13_bc10__testmultiplegenomes.RAST.CDS.1126) or Pseudomonas_E_iridis_S13_bc10__testmultiplegenomes.RAST.CDS.2012 or Pseudomonas_E_iridis_S13_bc10__testmultiplegenomes.RAST.CDS.3453.
- L-alanylglycine + Water <-> L-alanine + Glycine in the cytosol. Hydrolysis of L-alanylglycine, encoded by (Pseudomonas_E_iridis_S13_bc10__testmultiplegenomes.RAST.CDS.3339 or Pseudomonas_E_iridis_S13_bc10__testmultiplegenomes.RAST.CDS.1126) or Pseudomonas_E_iridis_S13_bc10__testmultiplegenomes.RAST.CDS.2012 or Pseudomonas_E_iridis_S13_bc10__testmultiplegenomes.RAST.CDS.3453.
- L-alanyl-L-histidine + Water <-> L-alanine + L-histidine in the cytosol. Hydrolysis of L-alanyl-L-histidine, encoded by (Pseudomonas_E_iridis_S13_bc10__testmultiplegenomes.RAST.CDS.1126 or Pseudomonas_E_iridis_S13_bc10__testmultiplegenomes.RAST.CDS.3339) or Pseudomonas_E_iridis_S13_bc10__testmultiplegenomes.RAST.CDS.2012 or Pseudomonas_E_iridis_S13_bc10__testmultiplegenomes.RAST.CDS.3453.
- L-alanyl-L-leucine + Water <-> L-alanine + L-leucine in the cytosol. Hydrolysis of L-alanyl-L-leucine, encoded by (Pseudomonas_E_iridis_S13_bc10__testmultiplegenomes.RAST.CDS.1126 or Pseudomonas_E_iridis_S13_bc10__testmultiplegenomes.RAST.CDS.3339) or Pseudomonas_E_iridis_S13_bc10__testmultiplegenomes.RAST.CDS.2012 or Pseudomonas_E_iridis_S13_bc10__testmultiplegenomes.RAST.CDS.3453.
- L-alanyl-L-threonine + Water <-> L-alanine + L-threonine in the cytosol. Hydrolysis of L-alanyl-L-threonine, encoded by (Pseudomonas_E_iridis_S13_bc10__testmultiplegenomes.RAST.CDS.1126 or Pseudomonas_E_iridis_S13_bc10__testmultiplegenomes.RAST.CDS.3339) or Pseudomonas_E_iridis_S13_bc10__testmultiplegenomes.RAST.CDS.2012 or Pseudomonas_E_iridis_S13_bc10__testmultiplegenomes.RAST.CDS.3453.
- Water + L-methionyl-L-alanine <-> L-alanine + L-methionine in the cytosol. Hydrolysis of L-methionyl-L-alanine, encoded by (Pseudomonas_E_iridis_S13_bc10__testmultiplegenomes.RAST.CDS.3339 or Pseudomonas_E_iridis_S13_bc10__testmultiplegenomes.RAST.CDS.1126) or Pseudomonas_E_iridis_S13_bc10__testmultiplegenomes.RAST.CDS.2012 or Pseudomonas_E_iridis_S13_bc10__testmultiplegenomes.RAST.CDS.3453.
- Glycyl-L-methionine + Water <-> Glycine + L-methionine in the cytosol. Hydrolysis of Glycyl-L-methionine, encoded by (Pseudomonas_E_iridis_S13_bc10__testmultiplegenomes.RAST.CDS.3339 or Pseudomonas_E_iridis_S13_bc10__testmultiplegenomes.RAST.CDS.1126) or Pseudomonas_E_iridis_S13_bc10__testmultiplegenomes.RAST.CDS.2012 or Pseudomonas_E_iridis_S13_bc10__testmultiplegenomes.RAST.CDS.3453.
- Glycyl-L-asparagine + Water <-> L-asparagine + Glycine in the cytosol. Hydrolysis of Glycyl-L-asparagine, encoded by (Pseudomonas_E_iridis_S13_bc10__testmultiplegenomes.RAST.CDS.3339 or Pseudomonas_E_iridis_S13_bc10__testmultiplegenomes.RAST.CDS.1126) or Pseudomonas_E_iridis_S13_bc10__testmultiplegenomes.RAST.CDS.2012 or Pseudomonas_E_iridis_S13_bc10__testmultiplegenomes.RAST.CDS.3453.
- Glycyl-L-aspartate + Water <-> L-aspartate + Glycine in the cytosol. Hydrolysis of Glycyl-L-aspartate, encoded by (Pseudomonas_E_iridis_S13_bc10__testmultiplegenomes.RAST.CDS.1126 or Pseudomonas_E_iridis_S13_bc10__testmultiplegenomes.RAST.CDS.3339) or Pseudomonas_E_iridis_S13_bc10__testmultiplegenomes.RAST.CDS.2012 or Pseudomonas_E_iridis_S13_bc10__testmultiplegenomes.RAST.CDS.3453.
- Glycyl-L-glutamine + Water <-> L-glutamine + Glycine in the cytosol. Hydrolysis of Glycyl-L-glutamine, encoded by (Pseudomonas_E_iridis_S13_bc10__testmultiplegenomes.RAST.CDS.3339 or Pseudomonas_E_iridis_S13_bc10__testmultiplegenomes.RAST.CDS.1126) or Pseudomonas_E_iridis_S13_bc10__testmultiplegenomes.RAST.CDS.2012 or Pseudomonas_E_iridis_S13_bc10__testmultiplegenomes.RAST.CDS.3453.
- Glycyl-L-glutamate + Water <-> L-glutamate + Glycine in the cytosol. Hydrolysis of Glycyl-L-glutamate, encoded by (Pseudomonas_E_iridis_S13_bc10__testmultiplegenomes.RAST.CDS.1126 or Pseudomonas_E_iridis_S13_bc10__testmultiplegenomes.RAST.CDS.3339) or Pseudomonas_E_iridis_S13_bc10__testmultiplegenomes.RAST.CDS.2012 or Pseudomonas_E_iridis_S13_bc10__testmultiplegenomes.RAST.CDS.3453.
- Glycylleucine + Water <-> Glycine + L-leucine in the cytosol. Hydrolysis of Glycylleucine (EC 3.4.11.2), encoded by (Pseudomonas_E_iridis_S13_bc10__testmultiplegenomes.RAST.CDS.3339 or Pseudomonas_E_iridis_S13_bc10__testmultiplegenomes.RAST.CDS.1126) or Pseudomonas_E_iridis_S13_bc10__testmultiplegenomes.RAST.CDS.2012 or Pseudomonas_E_iridis_S13_bc10__testmultiplegenomes.RAST.CDS.3453.
- Glycylphenylalanine + Water <-> Glycine + L-phenylalanine in the cytosol. Hydrolysis of Glycylphenylalanine (EC 3.4.11.2, 3.4.13), encoded by (Pseudomonas_E_iridis_S13_bc10__testmultiplegenomes.RAST.CDS.1126 or Pseudomonas_E_iridis_S13_bc10__testmultiplegenomes.RAST.CDS.3339) or Pseudomonas_E_iridis_S13_bc10__testmultiplegenomes.RAST.CDS.2012 or Pseudomonas_E_iridis_S13_bc10__testmultiplegenomes.RAST.CDS.3453.
- Glycylproline + Water <-> Glycine + L-proline in the cytosol. Hydrolysis of Prolylglycine (EC 3.4.13.18), encoded by (Pseudomonas_E_iridis_S13_bc10__testmultiplegenomes.RAST.CDS.1126 or Pseudomonas_E_iridis_S13_bc10__testmultiplegenomes.RAST.CDS.3339) or Pseudomonas_E_iridis_S13_bc10__testmultiplegenomes.RAST.CDS.2012 or Pseudomonas_E_iridis_S13_bc10__testmultiplegenomes.RAST.CDS.3453.
- Glycyl-L-tyrosine + Water <-> Glycine + L-tyrosine in the cytosol. Hydrolysis of Glycyl-L-tyrosine, encoded by (Pseudomonas_E_iridis_S13_bc10__testmultiplegenomes.RAST.CDS.3339 or Pseudomonas_E_iridis_S13_bc10__testmultiplegenomes.RAST.CDS.1126) or Pseudomonas_E_iridis_S13_bc10__testmultiplegenomes.RAST.CDS.2012 or Pseudomonas_E_iridis_S13_bc10__testmultiplegenomes.RAST.CDS.3453.
- Gly-Cys + Water -> L-cysteine + Glycine in the cytosol. Gly-Cys aminopeptidase, encoded by (Pseudomonas_E_iridis_S13_bc10__testmultiplegenomes.RAST.CDS.1126 or Pseudomonas_E_iridis_S13_bc10__testmultiplegenomes.RAST.CDS.3339) or Pseudomonas_E_iridis_S13_bc10__testmultiplegenomes.RAST.CDS.2012 or Pseudomonas_E_iridis_S13_bc10__testmultiplegenomes.RAST.CDS.3453.